Cardiolipin Biosynthesis CL(18:4(6Z,9Z,12Z,15Z)/16:0/16:1(9Z)/20:4(5Z,8Z,11Z,14Z)) (SMP0219084)

Organism: Homo sapiens
Category: Metabolite Pathway / Metabolic

Description
Cardiolipin (CL) is an important component of the inner mitochondrial membrane where it constitutes about 20% of the total lipid composition. It is essential for the optimal function of numerous enzymes that are involved in mitochondrial energy metabolism (Wikipedia). Cardiolipin biosynthesis occurs mainly in the mitochondria, but there also exists an alternative synthesis route for CDP-diacylglycerol that takes place in the endoplasmic reticulum. This second route may supplement this pathway. All membrane-localized enzymes are coloured dark green in the image. First, dihydroxyacetone phosphate (or glycerone phosphate) from glycolysis is used by the cytosolic enzyme glycerol-3-phosphate dehydrogenase [NAD(+)] to synthesize sn-glycerol 3-phosphate. Second, the mitochondrial outer membrane enzyme glycerol-3-phosphate acyltransferase esterifies an acyl-group to the sn-1 position of sn-glycerol 3-phosphate to form 1-acyl-sn-glycerol 3-phosphate (lysophosphatidic acid or LPA). Third, the enzyme 1-acyl-sn-glycerol-3-phosphate acyltransferase converts LPA into phosphatidic acid (PA or 1,2-diacyl-sn-glycerol 3-phosphate) by esterifying an acyl-group to the sn-2 position of the glycerol backbone. PA is then transferred to the inner mitochondrial membrane to continue cardiolipin synthesis. Fourth, magnesium-dependent phosphatidate cytidylyltransferase catalyzes the conversion of PA into CDP-diacylglycerol. Fifth, CDP-diacylglycerol--glycerol-3-phosphate 3-phosphatidyltransferase synthesizes phosphatidylglycerophosphate (PGP). Sixth, phosphatidylglycerophosphatase and protein-tyrosine phosphatase dephosphorylates PGP to form phosphatidylglycerol (PG). Last, cardiolipin synthase catalyzes the synthesis of cardiolipin by transferring a phosphatidyl group from a second CDP-diacylglycerol to PG. It requires a divalent metal cation cofactor.

Reactions among these elements
1. Dihydroxyacetone phosphate + NADH => Glycerol 3-phosphate + NAD; catalyst: Glycerol-3-phosphate dehydrogenase [NAD(+)], cytoplasmic (GPD1)
2. Stearidonoyl-CoA + Glycerol 3-phosphate => Coenzyme A + LysoPA(18:4(6Z,9Z,12Z,15Z)/0:0); catalyst: Glycerol-3-phosphate acyltransferase (GPAM)

Proteins
Glycerol-3-phosphate dehydrogenase [NAD(+)], cytoplasmic (GPD1, P21695); 1-Acyl-sn-glycerol-3-phosphate acyltransferase epsilon (AGPAT5, Q9NUQ2); Phosphatidate cytidylyltransferase 2 (CDS2, O95674); CDP-diacylglycerol--glycerol-3-phosphate 3-phosphatidyltransferase, mitochondrial (PGS1, Q32NB8); Phosphatidylglycerophosphatase and protein-tyrosine phosphatase 1 (PTPMT1, Q8WUK0); Cardiolipin synthase (CRLS1, Q9UJA2); Glycerol-3-phosphate acyltransferase

Genes in the diagram
GPAM

Metabolites
CDP-DG(16:1(9Z)/20:4(5Z,8Z,11Z,14Z)); Coenzyme A; Cytidine monophosphate; Cytidine triphosphate; Dihydroxyacetone phosphate; Glycerol 3-phosphate; Hydrogen Ion; LysoPA(18:4(6Z,9Z,12Z,15Z)/0:0); NAD; NADH; PA(18:4(6Z,9Z,12Z,15Z)/16:0); PG(16:0/16:0); Phosphate; Pyrophosphate; Stearidonoyl-CoA; Water

References
PMID 16678169, PMID 21173190, PMID 22409430, PMID 18238778, PMID 16460752, PMID 24549054, PMID 7772607, PMID 14702039, PMID 17974005